Pathway: Microbial metabolism in diverse environments - Ralstonia solanacearum Po82 (part 3 of 3)
KEGG pathway rsn01120
Organism: Ralstonia solanacearum Po82 (Prokaryotes > Bacteria > Betaproteobacteria > Ralstonia)
Genes are placed on KEGG's reference pathway by orthology. The organism may not use every step.

Further reactions:
  3D-3,5/4-Trihydroxycyclohexane-1,2-dione <=> 5-Deoxy-D-glucuronate. 3D-3,5/4-Trihydroxycyclohexane-1,2-dione + H2O <=> 5-Deoxy-D-glucuronate (R08603, EC 3.7.1.22). Catalysed by 3D-(3,5/4)-trihydroxycyclohexane-1,2-dione acylhydrolase (decyclizing): iolD (RSPO_c02118).
  5-Deoxy-D-glucuronate <=> 2-Deoxy-5-keto-D-gluconic acid (R08503, EC 5.3.1.30). Catalysed by 5-deoxy-glucuronate isomerase: iolB (RSPO_c02116).
  Benzoyl phosphate <=> Benzoate. Benzoyl phosphate + H2O <=> Benzoate + Orthophosphate (R01421, EC 3.6.1.7). Catalysed by acylphosphatase: acyP (RSPO_c00069), RSPO_c03181.
  Cholesterol <=> Cholest-4-en-3-one. Cholesterol + Oxygen <=> Cholest-4-en-3-one + Hydrogen peroxide (R01459, EC 1.1.3.6). Catalysed by cholesterol oxidase: RSPO_m00590.
  Pyridoxamine <=> Pyridoxal. Pyridoxamine + H2O + Oxygen <=> Pyridoxal + Ammonia + Hydrogen peroxide (R01710, EC 1.4.3.5). Catalysed by pyridoxamine 5'-phosphate oxidase: pdxH (RSPO_c02598), pdxH2 (RSPO_m01013).
  Pyridoxine <=> Pyridoxal. Pyridoxine + Oxygen <=> Pyridoxal + Hydrogen peroxide (R01711, EC 1.4.3.5). Catalysed by pyridoxamine 5'-phosphate oxidase: pdxH, pdxH2.
  L-Homoserine <=> O-Phospho-L-homoserine. ATP + L-Homoserine <=> ADP + O-Phospho-L-homoserine (R01771, EC 2.7.1.39). Catalysed by homoserine kinase type II: thrB (RSPO_c01197).
  O-Phospho-L-homoserine <=> L-Threonine. O-Phospho-L-homoserine + H2O <=> L-Threonine + Orthophosphate (R01466, EC 4.2.3.1). Catalysed by threonine synthase: thrC (RSPO_c02028).
  L-Threonine <=> Glycine. L-Threonine <=> Glycine + Acetaldehyde (R00751, EC 4.1.2.48). Catalysed by threonine aldolase: ltaA (RSPO_c02559), RSPO_c02976.
  L-Homoserine <=> L-Aspartate 4-semialdehyde. L-Homoserine + NAD+ <=> L-Aspartate 4-semialdehyde + NADH + H+ (R01773, EC 1.1.1.3). Catalysed by homoserine dehydrogenase: hom (RSPO_c02029).
  L-Homoserine <=> L-Aspartate 4-semialdehyde. L-Homoserine + NADP+ <=> L-Aspartate 4-semialdehyde + NADPH + H+ (R01775, EC 1.1.1.3). Catalysed by homoserine dehydrogenase: hom.
  L-Homoserine <=> O-Succinyl-L-homoserine. Succinyl-CoA + L-Homoserine <=> CoA + O-Succinyl-L-homoserine (R01777, EC 2.3.1.46). Catalysed by homoserine O-acetyltransferase/O-succinyltransferase: metX (RSPO_c03336), metX (RSPO_m00541).
  Pectin <=> Pectate. Pectin + n H2O <=> n Methanol + Pectate (R02362, EC 3.1.1.11). Catalysed by pectinesterase: pme (RSPO_m00129).
  Pectate <=> Digalacturonate. Pectate + H2O <=> Digalacturonate + Pectate (R02360, EC 3.2.1.15). Catalysed by polygalacturonase: pglA (RSPO_m01207).
  (4R,7R)-4-Isopropenyl-7-methyl-2-oxo-oxepanone <=> (3R)-6-Hydroxy-3-isopropenyl-heptanoate. (4R,7R)-4-Isopropenyl-7-methyl-2-oxo-oxepanone + H2O <=> (3R)-6-Hydroxy-3-isopropenyl-heptanoate (R06390, EC 3.1.1.83). Catalysed by epsilon-lactone hydrolase: RSPO_c02959.
  epsilon-Caprolactone <=> 6-Hydroxyhexanoic acid. epsilon-Caprolactone + H2O <=> 6-Hydroxyhexanoic acid (R03751, EC 3.1.1.17, 3.1.1.83). Catalysed by gluconolactonase: RSPO_m01142; epsilon-lactone hydrolase: RSPO_c02959.
  N-Succinyl-LL-2,6-diaminoheptanedioate <=> LL-2,6-Diaminoheptanedioate. N-Succinyl-LL-2,6-diaminoheptanedioate + H2O <=> Succinate + LL-2,6-Diaminoheptanedioate (R02734, EC 3.5.1.18). Catalysed by succinyl-diaminopimelate desuccinylase: dapE (RSPO_c01965).
  LL-2,6-Diaminoheptanedioate <=> meso-2,6-Diaminoheptanedioate (R02735, EC 5.1.1.7). Catalysed by diaminopimelate epimerase: dapF (RSPO_c03227).
  meso-2,6-Diaminoheptanedioate <=> L-Lysine. meso-2,6-Diaminoheptanedioate <=> L-Lysine + CO2 (R00451, EC 4.1.1.20). Catalysed by diaminopimelate decarboxylase: lysA (RSPO_c00518).
  4-Hydroxy-3-methoxy-benzaldehyde <=> Vanillate. 4-Hydroxy-3-methoxy-benzaldehyde + NAD+ + H2O <=> Vanillate + NADH + H+ (R05699, EC 1.2.1.67). Catalysed by vanillin dehydrogenase: vdh (RSPO_m00215).
  Vanillate <=> 3,4-Dihydroxybenzoate. Vanillate + Oxygen + NADH + H+ <=> 3,4-Dihydroxybenzoate + NAD+ + H2O + Formaldehyde (R05274, EC 1.14.13.82). Catalysed by vanillate monooxygenase: vanA (RSPO_m00210); vanillate monooxygenase ferredoxin subunit: vanB (RSPO_m00211).
  D-Fructose <=> D-Fructose 1-phosphate. Protein N(pi)-phospho-L-histidine + D-Fructose <=> Protein histidine + D-Fructose 1-phosphate (R03232, EC 2.7.1.202). Catalysed by fructose PTS system EIIBC or EIIC component: fruA (RSPO_c00645).
  2-Carboxy-2,5-dihydro-5-oxofuran-2-acetate <=> 3-Carboxy-cis,cis-muconate (R03307, EC 5.5.1.2). Catalysed by 3-carboxy-cis,cis-muconate cycloisomerase: pcaB (RSPO_c01178).
  2-Carboxy-2,5-dihydro-5-oxofuran-2-acetate <=> 2-Oxo-2,3-dihydrofuran-5-acetate. 2-Carboxy-2,5-dihydro-5-oxofuran-2-acetate <=> 2-Oxo-2,3-dihydrofuran-5-acetate + CO2 (R03470, EC 4.1.1.44). Catalysed by 4-carboxymuconolactone decarboxylase: pcaC (RSPO_c01180), RSPO_m00578, pcaC (RSPO_m00600).
  3-Hydroxy-3-(4-methylpent-3-en-1-yl)glutaryl-CoA <=> 7-Methyl-3-oxo-6-octenoyl-CoA. 3-Hydroxy-3-(4-methylpent-3-en-1-yl)glutaryl-CoA <=> 7-Methyl-3-oxo-6-octenoyl-CoA + Acetate (R08090, EC 4.1.3.4). Catalysed by hydroxymethylglutaryl-CoA lyase: leuA (RSPO_c03147).
  7-Methyl-3-oxo-6-octenoyl-CoA <=> 5-Methylhex-4-enoyl-CoA + Acetyl-CoA. 7-Methyl-3-oxo-6-octenoyl-CoA + CoA <=> 5-Methylhex-4-enoyl-CoA + Acetyl-CoA (R08091, EC 2.3.1.16). Catalysed by acetyl-CoA acyltransferase: RSPO_c02919.
  (2E)-5-Methylhexa-2,4-dienoyl-CoA <=> 3-Hydroxy-5-methylhex-4-enoyl-CoA. (2E)-5-Methylhexa-2,4-dienoyl-CoA + H2O <=> 3-Hydroxy-5-methylhex-4-enoyl-CoA (R08093, EC 4.2.1.17). Catalysed by enoyl-CoA hydratase: paaF.
  5-Methyl-3-oxo-4-hexenoyl-CoA <=> 3-Methylcrotonyl-CoA. 5-Methyl-3-oxo-4-hexenoyl-CoA + CoA <=> 3-Methylcrotonyl-CoA + Acetyl-CoA (R08095, EC 2.3.1.16). Catalysed by acetyl-CoA acyltransferase: RSPO_c02919.
  O-Phospho-L-serine <=> 3-Phosphonooxypyruvate. O-Phospho-L-serine + 2-Oxoglutarate <=> 3-Phosphonooxypyruvate + L-Glutamate (R04173, EC 2.6.1.52). Catalysed by phosphoserine aminotransferase: serC (RSPO_c02455).
  2,3,4,5-Tetrahydrodipicolinate <=> (2S,4S)-4-Hydroxy-2,3,4,5-tetrahydrodipicolinate. 2,3,4,5-Tetrahydrodipicolinate + NAD+ + H2O <=> (2S,4S)-4-Hydroxy-2,3,4,5-tetrahydrodipicolinate + NADH + H+ (R04198, EC 1.17.1.8). Catalysed by 4-hydroxy-tetrahydrodipicolinate reductase: dapB (RSPO_c00755).
  2,3,4,5-Tetrahydrodipicolinate <=> (2S,4S)-4-Hydroxy-2,3,4,5-tetrahydrodipicolinate. 2,3,4,5-Tetrahydrodipicolinate + NADP+ + H2O <=> (2S,4S)-4-Hydroxy-2,3,4,5-tetrahydrodipicolinate + NADPH + H+ (R04199, EC 1.17.1.8). Catalysed by 4-hydroxy-tetrahydrodipicolinate reductase: dapB.
  3-Chloro-cis,cis-muconate <=> Protoanemonin. 3-Chloro-cis,cis-muconate <=> Protoanemonin + Hydrochloric acid + CO2 (R05390, EC 5.5.1.1). Catalysed by muconate cycloisomerase: dgoAb.
  Protoanemonin <=> cis-Acetylacrylate. Protoanemonin + H2O <=> cis-Acetylacrylate (R05510, EC 3.1.1.45). Catalysed by carboxymethylenebutenolidase: RSPO_c01202, RSPO_m00693.
  2,3,4,5-Tetrahydrodipicolinate <=> N-Succinyl-2-L-amino-6-oxoheptanedioate. Succinyl-CoA + 2,3,4,5-Tetrahydrodipicolinate + H2O <=> CoA + N-Succinyl-2-L-amino-6-oxoheptanedioate (R04365, EC 2.3.1.117). Catalysed by 2,3,4,5-tetrahydropyridine-2,6-dicarboxylate N-succinyltransferase: dapD (RSPO_c01962).
  N-Succinyl-LL-2,6-diaminoheptanedioate <=> N-Succinyl-2-L-amino-6-oxoheptanedioate. N-Succinyl-LL-2,6-diaminoheptanedioate + 2-Oxoglutarate <=> N-Succinyl-2-L-amino-6-oxoheptanedioate + L-Glutamate (R04475, EC 2.6.1.17). Catalysed by acetylornithine/N-succinyldiaminopimelate aminotransferase: argD (RSPO_c01013); N-succinyldiaminopimelate aminotransferase: dapC (RSPO_c01960).
  cis-4-Carboxymethylenebut-2-en-4-olide <=> 2-Maleylacetate. cis-4-Carboxymethylenebut-2-en-4-olide + H2O <=> 2-Maleylacetate (R03893, EC 3.1.1.45). Catalysed by carboxymethylenebutenolidase: RSPO_c01202, RSPO_m00693.
  Chloroacetaldehyde <=> Chloroacetic acid. Chloroacetaldehyde + NAD+ + H2O <=> Chloroacetic acid + NADH + H+ (R05286, EC 1.2.1.3). Catalysed by aldehyde dehydrogenase (NAD+): gabD, betB.
  Chloroacetic acid <=> Glycolate. Chloroacetic acid + H2O <=> Glycolate + Hydrochloric acid (R05287, EC 3.8.1.2, 3.8.1.3). Catalysed by 2-haloacid dehalogenase: hadL (RSPO_c01994), dehII (RSPO_m01320); haloacetate dehalogenase: RSPO_c03151.
  4-Methylmuconolactone <=> 3-Methyl-cis,cis-hexadienedioate (R05300, EC 5.5.1.1). Catalysed by muconate cycloisomerase: dgoAb.
  trans-3-Chloro-2-propene-1-ol <=> trans-3-Chloroallyl aldehyde. trans-3-Chloro-2-propene-1-ol + NAD+ <=> trans-3-Chloroallyl aldehyde + NADH + H+ (R05233, EC 1.1.1.1). Catalysed by alcohol dehydrogenase: adhA; S-(hydroxymethyl)glutathione dehydrogenase / alcohol dehydrogenase: adhC2; alcohol dehydrogenase, propanol-preferring: RSPO_c00351, RSPO_c01555.
  trans-3-Chloroallyl aldehyde <=> trans-3-Chloroacrylic acid. trans-3-Chloroallyl aldehyde + H2O <=> trans-3-Chloroacrylic acid + 2 H+ (R05237, EC 1.2.1.3). Catalysed by aldehyde dehydrogenase (NAD+): gabD, betB.
  cis-3-Chloro-2-propene-1-ol <=> cis-3-Chloroallyl aldehyde. cis-3-Chloro-2-propene-1-ol + NAD+ <=> cis-3-Chloroallyl aldehyde + NADH + H+ (R05234, EC 1.1.1.1). Catalysed by alcohol dehydrogenase: adhA; S-(hydroxymethyl)glutathione dehydrogenase / alcohol dehydrogenase: adhC2; alcohol dehydrogenase, propanol-preferring: RSPO_c00351, RSPO_c01555.
  cis-3-Chloroallyl aldehyde <=> cis-3-Chloroacrylic acid. cis-3-Chloroallyl aldehyde + H2O <=> cis-3-Chloroacrylic acid + 2 H+ (R05238, EC 1.2.1.3). Catalysed by aldehyde dehydrogenase (NAD+): gabD, betB.
  Fluorene <=> Fluoren-9-ol. Fluorene + Oxygen + NADH + H+ <=> Fluoren-9-ol + NAD+ + H2O (R05422, EC 1.14.12.12, 1.14.12.-). Catalysed by naphthalene 1,2-dioxygenase ferredoxin component: RSPO_c02276; naphthalene 1,2-dioxygenase ferredoxin reductase component: RSPO_c02273.
  Fluorene <=> (+)-(3S,4R)-cis-3,4-Dihydroxy-3,4-dihydrofluorene. Fluorene + Oxygen + NADH + H+ <=> (+)-(3S,4R)-cis-3,4-Dihydroxy-3,4-dihydrofluorene + NAD+ (R05423, EC 1.14.12.12). Catalysed by naphthalene 1,2-dioxygenase ferredoxin component: RSPO_c02276; naphthalene 1,2-dioxygenase ferredoxin reductase component: RSPO_c02273.
  Ethylbenzene <=> Styrene. Ethylbenzene <=> Styrene + 2 H+ (R05424, EC 1.14.12.12). Catalysed by naphthalene 1,2-dioxygenase ferredoxin component: RSPO_c02276; naphthalene 1,2-dioxygenase ferredoxin reductase component: RSPO_c02273.
  Ethylbenzene <=> (S)-1-Phenylethanol. Ethylbenzene + Oxygen + NADH + H+ <=> (S)-1-Phenylethanol + NAD+ + H2O (R05425, EC 1.14.12.12). Catalysed by naphthalene 1,2-dioxygenase ferredoxin component: RSPO_c02276; naphthalene 1,2-dioxygenase ferredoxin reductase component: RSPO_c02273.
  Acetophenone <=> 2-Hydroxyacetophenone. 2 Acetophenone + Oxygen <=> 2 2-Hydroxyacetophenone (R05427, EC 1.14.12.12). Catalysed by naphthalene 1,2-dioxygenase ferredoxin component: RSPO_c02276; naphthalene 1,2-dioxygenase ferredoxin reductase component: RSPO_c02273.
  Benzoylacetyl-CoA <=> Benzoyl-CoA. Benzoylacetyl-CoA + CoA <=> Benzoyl-CoA + Acetyl-CoA (R05506, EC 2.3.1.16). Catalysed by acetyl-CoA acyltransferase: RSPO_c02919.
  (S)-1-Phenylethanol <=> Acetophenone. (S)-1-Phenylethanol + Oxygen + NADH + H+ <=> Acetophenone + NAD+ + 2 H2O (R05426, EC 1.14.12.12). Catalysed by naphthalene 1,2-dioxygenase ferredoxin component: RSPO_c02276; naphthalene 1,2-dioxygenase ferredoxin reductase component: RSPO_c02273.
  3-(3-Hydroxyphenyl)propanoic acid <=> 3-(2,3-Dihydroxyphenyl)propanoate. 3-(3-Hydroxyphenyl)propanoic acid + Oxygen + NADH + H+ <=> 3-(2,3-Dihydroxyphenyl)propanoate + H2O + NAD+ (R06786, EC 1.14.13.127). Catalysed by 3-(3-hydroxy-phenyl)propionate hydroxylase: ubiF.
  Phenylpropanoate <=> cis-3-(Carboxy-ethyl)-3,5-cyclo-hexadiene-1,2-diol. Phenylpropanoate + Oxygen + NADH + H+ <=> cis-3-(Carboxy-ethyl)-3,5-cyclo-hexadiene-1,2-diol + NAD+ (R06782, EC 1.14.12.19). Catalysed by 3-phenylpropionate/trans-cinnamate dioxygenase ferredoxin reductase component: nirB; 3-phenylpropionate/trans-cinnamate dioxygenase ferredoxin component: nagAb.
  4-Chlorocatechol <=> 3-Chloro-cis,cis-muconate. 4-Chlorocatechol + Oxygen <=> 3-Chloro-cis,cis-muconate (R04258, EC 1.13.11.1). Catalysed by catechol 1,2-dioxygenase: catA.
  Lactoyl-CoA <=> (S)-Lactate. Lactoyl-CoA + Acetate <=> (S)-Lactate + Acetyl-CoA (R05508, EC 2.8.3.1). Catalysed by propionate CoA-transferase: mdcA (RSPO_c02923).
  cis-2-Chloro-4-carboxymethylenebut-2-en-1,4-olide <=> 2-Chloromaleylacetate. cis-2-Chloro-4-carboxymethylenebut-2-en-1,4-olide + H2O <=> 2-Chloromaleylacetate (R05511, EC 3.1.1.45). Catalysed by carboxymethylenebutenolidase: RSPO_c01202, RSPO_m00693.
  trans-4-Carboxymethylenebut-2-en-4-olide <=> 2-Maleylacetate. trans-4-Carboxymethylenebut-2-en-4-olide + H2O <=> 2-Maleylacetate (R06838, EC 3.1.1.45). Catalysed by carboxymethylenebutenolidase: RSPO_c01202, RSPO_m00693.
  Ferulate <=> Feruloyl-CoA. Ferulate + CoA + ATP <=> Feruloyl-CoA + Products of ATP breakdown (R05744, EC 6.2.1.34). Catalysed by trans-feruloyl-CoA synthase: fcs (RSPO_m00216).
  N-Cyclohexylformamide <=> Cyclohexyl isocyanide. N-Cyclohexylformamide <=> Cyclohexyl isocyanide + H2O (R05771, EC 4.2.1.103). Catalysed by cyclohexyl-isocyanide hydratase: RSPO_m01124.
  (4S,7R)-4-Isopropenyl-7-methyl-2-oxo-oxepanone <=> (3S)-6-Hydroxy-3-isopropenyl-heptanoate. (4S,7R)-4-Isopropenyl-7-methyl-2-oxo-oxepanone + H2O <=> (3S)-6-Hydroxy-3-isopropenyl-heptanoate (R06392, EC 3.1.1.83). Catalysed by epsilon-lactone hydrolase: RSPO_c02959.
  2,5-Dichloro-carboxymethylenebut-2-en-4-olide <=> 2,5-Dichloro-4-oxohex-2-enedioate. 2,5-Dichloro-carboxymethylenebut-2-en-4-olide + H2O <=> 2,5-Dichloro-4-oxohex-2-enedioate (R06835, EC 3.1.1.45). Catalysed by carboxymethylenebutenolidase: RSPO_c01202, RSPO_m00693.
  1-Methylnaphthalene <=> cis-1,2-Dihydroxy-1,2-dihydro-8-methylnaphthalene. 1-Methylnaphthalene + Oxygen + NADH + H+ <=> cis-1,2-Dihydroxy-1,2-dihydro-8-methylnaphthalene + NAD+ (R06909, EC 1.14.12.12). Catalysed by naphthalene 1,2-dioxygenase ferredoxin component: RSPO_c02276; naphthalene 1,2-dioxygenase ferredoxin reductase component: RSPO_c02273.
  1-Hydroxymethylnaphthalene <=> 1-Naphthaldehyde. 1-Hydroxymethylnaphthalene + NAD+ <=> 1-Naphthaldehyde + NADH + H+ (R06917, EC 1.1.1.1). Catalysed by alcohol dehydrogenase: adhA; S-(hydroxymethyl)glutathione dehydrogenase / alcohol dehydrogenase: adhC2; alcohol dehydrogenase, propanol-preferring: RSPO_c00351, RSPO_c01555.
  (2-Naphthyl)methanol <=> 2-Naphthaldehyde. (2-Naphthyl)methanol + NAD+ <=> 2-Naphthaldehyde + NADH + H+ (R06927, EC 1.1.1.1). Catalysed by alcohol dehydrogenase: adhA; S-(hydroxymethyl)glutathione dehydrogenase / alcohol dehydrogenase: adhC2; alcohol dehydrogenase, propanol-preferring: RSPO_c00351, RSPO_c01555.
  (2-Naphthyl)methanol <=> cis-1,2-Dihydroxy-1,2-dihydro-7-hydroxymethylnaphthalene. (2-Naphthyl)methanol + Oxygen + NADH + H+ <=> cis-1,2-Dihydroxy-1,2-dihydro-7-hydroxymethylnaphthalene + NAD+ (R06930, EC 1.14.12.12). Catalysed by naphthalene 1,2-dioxygenase ferredoxin component: RSPO_c02276; naphthalene 1,2-dioxygenase ferredoxin reductase component: RSPO_c02273.
  2-Methylnaphthalene <=> cis-1,2-Dihydroxy-1,2-dihydro-7-methylnaphthalene. 2-Methylnaphthalene + Oxygen + NADH + H+ <=> cis-1,2-Dihydroxy-1,2-dihydro-7-methylnaphthalene + NAD+ (R06937, EC 1.14.12.12). Catalysed by naphthalene 1,2-dioxygenase ferredoxin component: RSPO_c02276; naphthalene 1,2-dioxygenase ferredoxin reductase component: RSPO_c02273.
  2-Phenylacetamide <=> Phenylacetic acid. 2-Phenylacetamide + H2O <=> Phenylacetic acid + Ammonia (R02540, EC 3.5.1.4). Catalysed by amidase: gatA.
  Anthracene <=> Anthracene-cis-1,2-dihydrodiol. Anthracene + Oxygen + NADH + H+ <=> Anthracene-cis-1,2-dihydrodiol + NAD+ (R07704, EC 1.14.12.12). Catalysed by naphthalene 1,2-dioxygenase ferredoxin component: RSPO_c02276; naphthalene 1,2-dioxygenase ferredoxin reductase component: RSPO_c02273.
  Nitrobenzene <=> Catechol. Nitrobenzene + Oxygen + NADH + H+ <=> Catechol + Nitrite + NAD+ (R07706, EC 1.14.12.23). Catalysed by naphthalene 1,2-dioxygenase ferredoxin component: RSPO_c02276; naphthalene 1,2-dioxygenase ferredoxin reductase component: RSPO_c02273.
  Benzamide <=> Benzoate. Benzamide + H2O <=> Benzoate + Ammonia (R05590, EC 3.5.1.4). Catalysed by amidase: gatA.
  Trinitrotoluene <=> 4-Hydroxylamino-2,6-dinitrotoluene. Trinitrotoluene + 2 NADPH + 2 H+ <=> 4-Hydroxylamino-2,6-dinitrotoluene + 2 NADP+ + H2O (R08014, EC 1.-.-.-). Catalysed by N-ethylmaleimide reductase: opr (RSPO_c02542), opr (RSPO_m00953).
  Trinitrotoluene <=> 4-Hydroxylamino-2,6-dinitrotoluene. Trinitrotoluene + 2 NADH + 2 H+ <=> 4-Hydroxylamino-2,6-dinitrotoluene + 2 NAD+ + H2O (R08017, EC 1.-.-.-). Catalysed by N-ethylmaleimide reductase: opr.
  Trinitrotoluene <=> 2-Hydroxylamino-4,6-dinitrotoluene. Trinitrotoluene + 2 NADH + 2 H+ <=> 2-Hydroxylamino-4,6-dinitrotoluene + 2 NAD+ + H2O (R08042, EC 1.-.-.-). Catalysed by N-ethylmaleimide reductase: opr.
  2-Fluorobenzoate <=> 2-Fluorocyclohexadiene-cis,cis-1,2-diol-1-carboxylate. 2-Fluorobenzoate + NADH + H+ + Oxygen <=> 2-Fluorocyclohexadiene-cis,cis-1,2-diol-1-carboxylate + NAD+ (R08100, EC 1.14.12.10). Catalysed by benzoate/toluate 1,2-dioxygenase subunit alpha: RSPO_c01861; benzoate/toluate 1,2-dioxygenase subunit beta: benB; benzoate/toluate 1,2-dioxygenase reductase component: RSPO_c01860.
  2-Fluorobenzoate <=> 6-Fluorocyclohexadiene-cis,cis-1,2-diol-1-carboxylate. 2-Fluorobenzoate + NADH + H+ + Oxygen <=> 6-Fluorocyclohexadiene-cis,cis-1,2-diol-1-carboxylate + NAD+ (R08101, EC 1.14.12.10). Catalysed by benzoate/toluate 1,2-dioxygenase subunit alpha: RSPO_c01861; benzoate/toluate 1,2-dioxygenase subunit beta: benB; benzoate/toluate 1,2-dioxygenase reductase component: RSPO_c01860.
  3-Fluorocatechol <=> 2-Fluoro-cis,cis-muconate. 3-Fluorocatechol + Oxygen <=> 2-Fluoro-cis,cis-muconate (R08114, EC 1.13.11.1). Catalysed by catechol 1,2-dioxygenase: catA.
  5-Fluoromuconolactone <=> 2-Maleylacetate. 5-Fluoromuconolactone + H2O <=> 2-Maleylacetate + Hydrofluoric acid (R08120, EC 3.1.1.45). Catalysed by carboxymethylenebutenolidase: RSPO_c01202, RSPO_m00693.
  4-Fluorocatechol <=> 3-Fluoro-cis,cis-muconate. 4-Fluorocatechol + Oxygen <=> 3-Fluoro-cis,cis-muconate (R08115, EC 1.13.11.1). Catalysed by catechol 1,2-dioxygenase: catA.
  3-Fluoro-cis,cis-muconate <=> 4-Fluoromuconolactone (R08116, EC 5.5.1.1). Catalysed by muconate cycloisomerase: dgoAb.
  4-Fluoromuconolactone <=> 2-Maleylacetate. 4-Fluoromuconolactone + H2O <=> 2-Maleylacetate + Hydrofluoric acid (R08121, EC 3.1.1.45). Catalysed by carboxymethylenebutenolidase: RSPO_c01202, RSPO_m00693.
  3-Fluorobenzoate <=> 3-Fluorocyclohexadiene-cis,cis-1,2-diol-1-carboxylate. 3-Fluorobenzoate + NADH + Oxygen + H+ <=> 3-Fluorocyclohexadiene-cis,cis-1,2-diol-1-carboxylate + NAD+ (R08108, EC 1.14.12.10). Catalysed by benzoate/toluate 1,2-dioxygenase subunit alpha: RSPO_c01861; benzoate/toluate 1,2-dioxygenase subunit beta: benB; benzoate/toluate 1,2-dioxygenase reductase component: RSPO_c01860.
  3-Fluorocyclohexadiene-cis,cis-1,2-diol-1-carboxylate <=> 3-Fluorocatechol. 3-Fluorocyclohexadiene-cis,cis-1,2-diol-1-carboxylate + NAD+ <=> 3-Fluorocatechol + NADH + CO2 + H+ (R08111, EC 1.3.1.25). Catalysed by dihydroxycyclohexadiene carboxylate dehydrogenase: RSPO_c01859.
  3-Fluorobenzoate <=> 5-Fluorocyclohexadiene-cis,cis-1,2-diol-1-carboxylate. 3-Fluorobenzoate + NADH + H+ + Oxygen <=> 5-Fluorocyclohexadiene-cis,cis-1,2-diol-1-carboxylate + NAD+ (R08109, EC 1.14.12.10). Catalysed by benzoate/toluate 1,2-dioxygenase subunit alpha: RSPO_c01861; benzoate/toluate 1,2-dioxygenase subunit beta: benB; benzoate/toluate 1,2-dioxygenase reductase component: RSPO_c01860.
  5-Fluorocyclohexadiene-cis,cis-1,2-diol-1-carboxylate <=> 4-Fluorocatechol. 5-Fluorocyclohexadiene-cis,cis-1,2-diol-1-carboxylate + NAD+ <=> 4-Fluorocatechol + NADH + CO2 + H+ (R08112, EC 1.3.1.25). Catalysed by dihydroxycyclohexadiene carboxylate dehydrogenase: RSPO_c01859.
  4-Fluorobenzoate <=> 4-Fluorocyclohexadiene-cis,cis-1,2-diol-1-carboxylate. 4-Fluorobenzoate + NADH + H+ + Oxygen <=> 4-Fluorocyclohexadiene-cis,cis-1,2-diol-1-carboxylate + NAD+ (R08110, EC 1.14.12.10). Catalysed by benzoate/toluate 1,2-dioxygenase subunit alpha: RSPO_c01861; benzoate/toluate 1,2-dioxygenase subunit beta: benB; benzoate/toluate 1,2-dioxygenase reductase component: RSPO_c01860.
  4-Fluorocyclohexadiene-cis,cis-1,2-diol-1-carboxylate <=> 4-Fluorocatechol. 4-Fluorocyclohexadiene-cis,cis-1,2-diol-1-carboxylate + NAD+ <=> 4-Fluorocatechol + NADH + CO2 + H+ (R08113, EC 1.3.1.25). Catalysed by dihydroxycyclohexadiene carboxylate dehydrogenase: RSPO_c01859.
  Tetrachlorocatechol <=> Tetrachloro-cis,cis-muconate. Tetrachlorocatechol + Oxygen <=> Tetrachloro-cis,cis-muconate (R09134, EC 1.13.11.1). Catalysed by catechol 1,2-dioxygenase: catA.
  2,3,5-Trichlorodienelactone <=> 2,3,5-Trichloromaleylacetate. 2,3,5-Trichlorodienelactone + H2O <=> 2,3,5-Trichloromaleylacetate (R09136, EC 3.1.1.45). Catalysed by carboxymethylenebutenolidase: RSPO_c01202, RSPO_m00693.
  Benzo[a]pyrene <=> Benzo[a]pyrene-cis-9,10-dihydrodiol. Benzo[a]pyrene + Oxygen + NADH + H+ <=> Benzo[a]pyrene-cis-9,10-dihydrodiol + NAD+ (R09159, EC 1.14.12.12). Catalysed by naphthalene 1,2-dioxygenase ferredoxin component: RSPO_c02276; naphthalene 1,2-dioxygenase ferredoxin reductase component: RSPO_c02273.
  3-Chloro-2-methyldienelactone <=> 3-Chloro-2-methylmaleylacetate. 3-Chloro-2-methyldienelactone + H2O <=> 3-Chloro-2-methylmaleylacetate (R09220, EC 3.1.1.45). Catalysed by carboxymethylenebutenolidase: RSPO_c01202, RSPO_m00693.
  2-Chloro-5-methyl-cis-dienelactone <=> 2-Chloro-5-methylmaleylacetate. 2-Chloro-5-methyl-cis-dienelactone + H2O <=> 2-Chloro-5-methylmaleylacetate (R09222, EC 3.1.1.45). Catalysed by carboxymethylenebutenolidase: RSPO_c01202, RSPO_m00693.
  2,4-Dinitrotoluene <=> 4-Methyl-5-nitrocatechol. 2,4-Dinitrotoluene + NADH + Oxygen + H+ <=> 4-Methyl-5-nitrocatechol + NAD+ + Nitrite (R09233, EC 1.14.12.24). Catalysed by naphthalene 1,2-dioxygenase ferredoxin component: RSPO_c02276; naphthalene 1,2-dioxygenase ferredoxin reductase component: RSPO_c02273.
  3-Hydroxyaminophenol <=> Aminohydroquinone (R06988, EC 5.4.4.3). Catalysed by 3-(hydroxyamino)phenol mutase: glnA1 (RSPO_c02104).
  3-Hydroxyaminophenol <=> 4-Aminocatechol (R09284, EC 5.4.4.3). Catalysed by 3-(hydroxyamino)phenol mutase: glnA1.
  1D-chiro-Inositol <=> 1-Keto-D-chiro-inositol. 1D-chiro-Inositol + NAD+ <=> 1-Keto-D-chiro-inositol + NADH + H+ (R09951, EC 1.1.1.369). Catalysed by myo-inositol 2-dehydrogenase / D-chiro-inositol 1-dehydrogenase: iolG, RSPO_c02132.
  1-Keto-D-chiro-inositol <=> 2,4,6/3,5-Pentahydroxycyclohexanone (R09952, EC 5.3.99.11). Catalysed by 2-keto-myo-inositol isomerase: iolI (RSPO_c02128).
  Methanesulfonic acid <=> Sulfite. Methanesulfonic acid + Reduced FMN + Oxygen <=> FMN + Sulfite + H2O + Formaldehyde (R10206, EC 1.14.14.34, 1.14.14.5). Catalysed by FMN reductase: RSPO_c02019; alkanesulfonate monooxygenase: ssuD (RSPO_c02016).
  3,24-Dioxocholest-4-en-26-oyl-CoA <=> 3-Oxochol-4-en-24-oyl-CoA. 3,24-Dioxocholest-4-en-26-oyl-CoA + CoA <=> 3-Oxochol-4-en-24-oyl-CoA + Propanoyl-CoA (R13467, EC 2.3.1.16). Catalysed by acetyl-CoA acyltransferase: RSPO_c02919.
  3,22-Dioxochol-4-en-24-oyl-CoA <=> 3-Oxopregnene-20-carboxyl-CoA. 3,22-Dioxochol-4-en-24-oyl-CoA + CoA <=> 3-Oxopregnene-20-carboxyl-CoA + Acetyl-CoA (R13471, EC 2.3.1.16). Catalysed by acetyl-CoA acyltransferase: RSPO_c02919.
  3-[(3aS,4S,5R,7aS)-5-Hydroxy-7a-methyl-1-oxooctahydro-1H-inden-4-yl]-3-oxopropanoyl-CoA <=> (3aS,4S,5R,7aS)-5-Hydroxy-7a-methyl-1-oxooctahydro-1H-indene-4-carboxyl-CoA + Acetyl-CoA. 3-[(3aS,4S,5R,7aS)-5-Hydroxy-7a-methyl-1-oxooctahydro-1H-inden-4-yl]-3-oxopropanoyl-CoA + CoA <=> (3aS,4S,5R,7aS)-5-Hydroxy-7a-methyl-1-oxooctahydro-1H-indene-4-carboxyl-CoA + Acetyl-CoA (R13479, EC 2.3.1.16). Catalysed by acetyl-CoA acyltransferase: RSPO_c02919.
  9-Carboxy-6-methyl-3,7-dioxononanoyl-CoA <=> 7-Carboxy-4-methyl-5-oxoheptanoyl-CoA. 9-Carboxy-6-methyl-3,7-dioxononanoyl-CoA + CoA <=> 7-Carboxy-4-methyl-5-oxoheptanoyl-CoA + Acetyl-CoA (R13483, EC 2.3.1.16). Catalysed by acetyl-CoA acyltransferase: RSPO_c02919.
  4-Nitrobenzoate <=> 4-Hydroxylaminobenzoate. 4-Nitrobenzoate + 2 NADPH + 2 H+ <=> 4-Hydroxylaminobenzoate + 2 NADP+ + H2O (R13557, EC 1.7.1.-). Catalysed by 4-nitrobenzoate reductase: nfnB (RSPO_c01685).

Other genes on the map:
  fdx (RSPO_c02344): ferredoxin [2FE-2S] protein [K04755]
  fca (RSPO_m00213): ferulic acid hydratase protein [K18383; EC 4.1.2.61]

Modules complete in this genome:
  Pentose phosphate pathway, non-oxidative phase, fructose-6P => ribose-5P (M00007)
  Entner-Doudoroff pathway, glucose-6P => glyceraldehyde-3P + pyruvate (M00008)
  Dissimilatory nitrate reduction, nitrate => ammonia (M00530)
  Benzoate degradation, benzoate => catechol / methylbenzoate => methylcatechol (M00551)
  Sulfur oxidation, SOX system, thiosulfate => sulfate (M00595)
  Catechol ortho-cleavage, catechol => 3-oxoadipate (M00568)
  Phosphate acetyltransferase-acetate kinase pathway, acetyl-CoA => acetate (M00579)
  CAM (Crassulacean acid metabolism), dark (M00168)
  Salicylate degradation, salicylate => gentisate (M00638)
  Sulfide oxidation, sulfide => sulfur (M00985)
  Methylcitrate cycle (M00982)

Related pathways:
  Glycolysis / Gluconeogenesis; Citrate cycle (TCA cycle); Pentose phosphate pathway; Fructose and mannose metabolism; Ascorbate and aldarate metabolism; Purine metabolism; Glycine, serine and threonine metabolism; Lysine biosynthesis; Lysine degradation; Tyrosine metabolism; Phenylalanine metabolism; Chlorocyclohexane and chlorobenzene degradation; Benzoate degradation; Fluorobenzoate degradation; Phosphonate and phosphinate metabolism; Inositol phosphate metabolism; Pyruvate metabolism; Xylene degradation; Toluene degradation; Polycyclic aromatic hydrocarbon degradation; Chloroalkane and chloroalkene degradation; Naphthalene degradation; Aminobenzoate degradation; Glyoxylate and dicarboxylate metabolism; Nitrotoluene degradation; Ethylbenzene degradation; Styrene degradation; Methane metabolism; Carbon fixation by Calvin cycle; Other carbon fixation pathways; Vitamin B6 metabolism; Nicotinate and nicotinamide metabolism; Limonene degradation; Pinene, camphor and geraniol degradation; Nitrogen metabolism; Sulfur metabolism; Caprolactam degradation
